lipid A-core biosynthesis (E. coli K-12) in an organism or community that the file does not name
Subsystem of output_orthofinder_from_IAI1 (PaulineGHG/aucomana), a genome-scale metabolic model of an organism or community that the file does not name. It holds 3 reactions and 4 genes.

1. ADP-heptose:LPS heptosyltransferase II (RXN0-5061)
   heptosyl-Kdo2-lipid A + ADP-L-glycero-β-D-manno-heptose → H+ + (heptosyl)2-Kdo2-lipid A + ADP  (cytosol)
   Genes: (c4447) or (c4446)

2. kinase that phosphorylates core heptose of lipopolysaccharide (RXN0-5121)
   glucosyl-(heptosyl)2-Kdo2-lipid A + ATP → H+ + glucosyl-(heptosyl)2-Kdo2-lipid A-phosphate + ADP  (cytosol)
   Genes: c4454

3. UDP-glucose:(Glucosyl) LPS alpha1, 3-glucosyltransferase (RXN0-5125)
   UDP-α-D-glucose + galactosyl-(1→6)-glucosyl-(1→3)-(heptosyl)3-Kdo2-lipid A-bisphosphate → galactosyl-(glucosyl)2-(heptosyl)3-Kdo2-lipid A-bisphosphate + UDP + H+  (cytosol)
   Genes: c4453

Genes: c4447, c4446, c4454, c4453